One subsystem of AGORA2 Enterococcus faecium VRE 108, a genome-scale metabolic model of Enterococcus faecium VRE 108, version 2.01: 10 reactions and 8 genes.

1. NAD Kinase, EC 2.7.1.23
   ATP + NAD+ -> ADP + H+ + NADP+  (cytosol)
   Genes: SM5_RS15570

2. NAD kinase (dTTP), EC 2.7.1.23
   dTTP + NAD+ -> dTDP + H+ + NADP+  (cytosol)
   Genes: SM5_RS15570

3. NADH peroxidase
   Hydrogen peroxide + H+ + NADH -> 2 H2O + NAD+  (cytosol)
   Genes: SM5_RS05370

4. Purine-Nucleoside Phosphorylase, EC 2.4.2.-, 2.4.2.1
   phosphate + N-Ribosylnicotinamide <-> H+ + Nicotinamide + alpha-D-Ribose 1-phosphate  (cytosol)
   Genes: SM5_RS04065 or SM5_RS04070

5. nicotinamidase, EC 3.5.1.19
   H2O + Nicotinamide -> Nicotinate + Ammonium  (cytosol)
   Genes: SM5_RS16575

6. NAPRTase, EC 2.4.2.11
   H+ + Nicotinate + 5-Phospho-alpha-D-ribose 1-diphosphate -> Nicotinate D-ribonucleotide + Diphosphate  (cytosol)
   Genes: SM5_RS15075

7. Nicotinate-Nucleotide Adenylyltransferase, EC 2.7.7.1, 2.7.7.18
   ATP + H+ + Nicotinate D-ribonucleotide -> Deamino-NAD+ + Diphosphate  (cytosol)
   Genes: 1157472.3.2439_4.peg

8. NAD synthase (nh3), EC 6.3.1.5, 6.3.5.1
   ATP + Deamino-NAD+ + Ammonium -> AMP + H+ + NAD+ + Diphosphate  (cytosol)
   Genes: 1157472.3.2793.peg

9. Nicotinate-nucleotide dimethylbenzimidazole phosphoribosyltransferase, EC 2.4.2.21
   5,6-Dimethylbenzimidazole + Nicotinate D-ribonucleotide -> N1-(5-Phospho-alpha-D-ribosyl)-5,6-dimethylbenzimidazole + H+ + Nicotinate  (cytosol)

10. nucleotide phosphatase, EC 2.4.2.1
   H+ + Nicotinate + alpha-D-Ribose 1-phosphate <-> Nicotinate D-ribonucleoside + phosphate  (cytosol)
   Genes: SM5_RS04065 or SM5_RS04070

Genes: SM5_RS15570, 1157472.3.2793.peg, SM5_RS15075, SM5_RS16575, 1157472.3.2439_4.peg, SM5_RS04065, SM5_RS04070, SM5_RS05370

Subsystem: NAD metabolism